One subsystem of Path2Models BMID000000140219, a genome-scale metabolic model of Klebsiella pneumoniae subsp. pneumoniae NTUH-K2044: 26 reactions and 37 genes.
The model assigns no subsystems; reactions are grouped by the KEGG pathway of their KEGG reaction, so a group may be only a fragment of its pathway. Arrows are two-way because the pipeline did not curate directions.

1. Acetyl-CoA:acetyl-CoA C-acetyltransferase, EC 2.3.1.16, 2.3.1.9
   CoA + acetoacetyl-CoA(4-) <-> 2 acetyl-CoA(4-)  (intracellular)
   Genes: KP1_2745 or KP1_3131 or KP1_4545

2. 3-Oxopropanoate:NAD+ oxidoreductase (decarboxylating, CoA-acetylating), EC 1.2.1.-, 1.2.1.18, 1.2.1.27
   CoA + 3-oxopropanoate + NAD(+) <-> NADH(2-) + CO(2) + acetyl-CoA(4-)  (intracellular)
   Genes: KP1_0552

3. 3-Oxopropanoate:NADP+ oxidoreductase (decarboxylating, CoA-acetylating), EC 1.2.1.-, 1.2.1.18
   CO(2) + acetyl-CoA(4-) + NADPH <-> CoA + 3-oxopropanoate + NADP(+)  (intracellular)
   Genes: KP1_0552

4. beta-alanine:2-oxoglutarate aminotransferase, EC 2.6.1.19, 2.6.1.55
   3-oxopropanoate + L-glutamate <-> beta-alanine zwitterion + 2-oxoglutarate  (intracellular)
   Genes: KP1_1518 or KP1_1101 or KP1_5161

5. L-Alanine:3-oxopropanoate aminotransferase, EC 2.6.1.18
   3-oxopropanoate + L-alanine zwitterion <-> beta-alanine zwitterion + pyruvate  (intracellular)
   Genes: KP1_1101 or KP1_1518 or KP1_5161

6. 3-oxopropanoate:NADP+ oxidoreductase (CoA-malonylating), EC 1.2.1.-, 1.2.1.18, 1.2.1.75
   H(+) + malonyl-CoA(5-) + NADPH <-> CoA + 3-oxopropanoate + NADP(+)  (intracellular)
   Genes: KP1_0552

7. Acetyl-CoA:propanoate CoA-transferase, EC 2.8.3.1
   acetate + propionyl-CoA(4-) <-> acetyl-CoA(4-) + propionate  (intracellular)
   Genes: KP1_2747

8. Acetyl-CoA:carbon-dioxide ligase (ADP-forming), EC 6.4.1.2
   H(+) + malonyl-CoA(5-) + ADP + phosphate <-> acetyl-CoA(4-) + ATP + bicarbonate  (intracellular)
   Genes: KP1_1042 or KP1_3954 or KP1_4981 or KP1_4982

9. ATP:propanoate phosphotransferase, EC 2.7.2.1, 2.7.2.15
   ATP + propionate <-> propanoyl phosphate + ADP  (intracellular)
   Genes: KP1_3409 or KP1_3933 or KP1_4491

10. propanoyl-CoA:phosphate propanoyltransferase, EC 2.3.1.8, 2.3.1.n10
   CoA + propanoyl phosphate <-> propionyl-CoA(4-) + phosphate  (intracellular)
   Genes: KP1_3934 or KP1_4480

11. (S)-Methylmalonate semialdehyde:NAD+ oxidoreductase (CoA-propanoylating), EC 1.2.1.27
   CoA + NAD(+) + (S)-methylmalonate semialdehyde <-> NADH(2-) + CO(2) + propionyl-CoA(4-)  (intracellular)
   Genes: KP1_0552

12. Propane-1,3-diol:NAD+ 1-oxidoreductase, EC 1.1.1.1, 1.1.1.202
   H(+) + NADH(2-) + propanal <-> propan-1-ol + NAD(+)  (intracellular)
   Genes: KP1_4785 or KP1_4486

13. propanal:NAD+ oxidoreductase (CoA-acylating), EC 1.2.1.10, 1.2.1.27
   H(+) + NADH(2-) + propionyl-CoA(4-) <-> CoA + NAD(+) + propanal  (intracellular)
   Genes: KP1_4485

14. Propane-1,2-diol:NAD+ oxidoreductase, EC 1.1.1.77
   H(+) + NADH(2-) + (S)-lactaldehyde <-> propane-1,2-diol + NAD(+)  (intracellular)
   Genes: KP1_4430

15. propane-1,2-diol hydro-lyase, EC 4.2.1.28
   H2O + propanal <-> propane-1,2-diol  (intracellular)
   Genes: KP1_4473 or KP1_4474 or KP1_4475

16. 3-Oxopropanoate:NAD+ oxidoreductase (decarboxylating, CoA-acetylating), EC 1.2.1.18
   H(+) + NADH(2-) + (R)-methylmalonyl-CoA(5-) <-> CoA + NAD(+) + (S)-methylmalonate semialdehyde  (intracellular)
   Genes: KP1_0552

17. 2-Hydroxybutyrate:NAD+ oxidoreductase, EC 1.1.1.27
   H(+) + NADH(2-) + 2-oxobutanoate <-> 2-hydroxybutyrate + NAD(+)  (intracellular)
   Genes: KP1_2672

18. propanoyl-CoA:formate C-propanoyltransferase, EC 2.3.1.54
   formate + propionyl-CoA(4-) <-> CoA + 2-oxobutanoate  (intracellular)
   Genes: KP1_1816 or KP1_1902 or KP1_1989 or KP1_3408

19. Propionyladenylate:CoA propionyltransferase, EC 6.2.1.1, 6.2.1.17
   H(+) + AMP + propionyl-CoA(4-) <-> CoA + propanoyl-AMP(1-)  (intracellular)
   Genes: KP1_0342

20. ATP:propanoate adenylyltransferase, EC 2.8.3.1, 6.2.1.1, 6.2.1.17
   H(+) + ATP + propionate <-> diphosphate(3-) + propanoyl-AMP(1-)  (intracellular)
   Genes: KP1_0342

21. lactoyl-CoA:propanoate CoA-transferase, EC 2.8.3.1
   (S)-lactate + propionyl-CoA(4-) <-> lactoyl-CoA(4-) + propionate  (intracellular)
   Genes: KP1_2747

22. 3-Hydroxypropionyl-CoA hydro-lyase, EC 4.2.1.116, 4.2.1.17
   H2O + acryloyl-CoA(4-) <-> 3-hydroxypropanoyl-CoA(4-)  (intracellular)
   Genes: KP1_0203 or KP1_2477 or KP1_3973

23. glycerone-phosphate phosphate-lyase (methylglyoxal-forming), EC 4.2.3.3
   methylglyoxal + phosphate <-> glycerone phosphate  (intracellular)
   Genes: KP1_1965

24. (2S,3R)-3-Hydroxybutane-1,2,3-tricarboxylate hydro-lyase, EC 4.2.1.99
   (2S,3R)-3-hydroxybutane-1,2,3-tricarboxylate <-> (Z)-but-2-ene-1,2,3-tricarboxylate + H2O  (intracellular)
   Genes: KP1_0949

25. Succinate:CoA ligase (ADP-forming), EC 6.2.1.4, 6.2.1.5
   ADP + phosphate + succinyl-CoA(5-) <-> CoA + succinate(2-) + ATP  (intracellular)
   Genes: KP1_1689 or KP1_1690

26. Succinate:CoA ligase (GDP-forming), EC 6.2.1.4
   H(+) + CoA + succinate(2-) + GTP <-> GDP(2-) + phosphate + succinyl-CoA(5-)  (intracellular)
   Genes: KP1_1689 or KP1_1690

Genes: KP1_1689, KP1_1690, KP1_2745, KP1_3131, KP1_4545, KP1_0552, KP1_0203, KP1_2477, KP1_3973, KP1_1518, KP1_1101, KP1_5161, KP1_4785, KP1_4486, KP1_4473, KP1_4474, KP1_4475, KP1_4485, KP1_1965, KP1_4430, KP1_2747, KP1_1042, KP1_3954, KP1_4981, KP1_4982, KP1_3934, KP1_4480, KP1_1816, KP1_1902, KP1_1989, KP1_3408, KP1_3409, KP1_3933, KP1_4491, KP1_0949, KP1_0342, KP1_2672

Subsystem: Propanoate metabolism